AGORA2 Escherichia coli EC1862: Phenylpropanoid biosynthesis
Organism: Escherichia coli EC1862
4 reactions and 2 genes.

- Coniferaldehyde + H2O + NADP+ ⇌ Ferulate + 2 H+ + NADPH in the cytosol. Coniferyl aldehyde:NADP oxidoreductase, encoded by BE33_RS17565 or WP_001299679.1.
- Coniferaldehyde + H2O + NAD+ ⇌ Ferulate + 2 H+ + NADH in the cytosol. Coniferyl aldehyde:NAD oxidoreductase, encoded by BE33_RS17565 or WP_001299679.1.
- H2O + NADP+ + Sinapaldehyde ⇌ 2 H+ + NADPH + Sinapate in the cytosol. sinapoyl aldehyde:NADP oxidoreductase, encoded by WP_001299679.1 or BE33_RS17565.
- H2O + NAD+ + Sinapaldehyde ⇌ 2 H+ + NADH + Sinapate in the cytosol. sinapoyl aldehyde:NAD oxidoreductase, encoded by BE33_RS17565 or WP_001299679.1.